AGORA2 Cutibacterium acnes HL007PA1: Methane metabolism
Organism: Cutibacterium acnes HL007PA1
3 reactions and 2 genes.

1. alpha,beta-Dihydroxyethyl-TPP:formaldehyde glycolaldehydetransferase
   alpha,beta-Dihydroxyethyl-ThDP + formaldehyde <=> glycerone + H+ + Thiamine diphosphate  (cytosol)
   Genes: WP_002518991.1

2. D-Xylulose-5-phosphate:formaldehyde glycolaldehydetransferase
   formaldehyde + D-xylulose 5-phosphate(2-) <=> glycerone + Glyceraldehyde 3-phosphate  (cytosol)
   Genes: WP_002518991.1

3. 5,10-Methylenetetrahydromethanopterin: NADP+ Oxidoreductase
   5,10-Methylenetetrahydromethanopterin + NADP+ <=> 5,10-Methenyl-5,6,7,8-tetrahydromethanopterin + NADPH  (cytosol)
   Genes: WP_002520333.1